One subsystem of universe_bacteria (cdanielmachado/carveme), a genome-scale metabolic model of an organism or community that the file does not name: 10 reactions.
The model file names no subsystems; reactions are grouped by the subsystem or pathway that their identifiers have in BiGG, VMH, KEGG or MetaCyc, so a group may be only a fragment of its pathway.

- (S)-3-Methyl-2-oxopentanoate + L-Glutamate <=> 2-Oxoglutarate + L-Isoleucine in the cytosol. Branched-chain-amino-acid transaminase, no gene assigned.
- 2-Oxoglutarate + D-Alanine <=> D-Glutamate + Pyruvate in the cytosol. D-alanine transaminase (EC 2.6.1.21), no gene assigned. Rhea 15869, 15870; KEGG R01148; MetaNetX MNXR95696.
- ADP + Propanoyl phosphate <=> ATP + Isovalerate in the cytosol. IPPT, no gene assigned.
- (S)-3-Methyl-2-oxopentanoate + Coenzyme A + 4 H+ + Nicotinamide adenine dinucleotide => CO2 + 2-methylbutanoyl-CoA + Nicotinamide adenine dinucleotide - reduced in the cytosol. OIVD2E, no gene assigned.
- 2-methylbutanoyl-CoA + Phosphate => Coenzyme A + 5 H+ + 2-methylbutanoyl-phosphate in the cytosol. M2BCT, no gene assigned.
- ADP + 2-methylbutanoyl-phosphate => ATP + 2-Methylbutyric acid in the cytosol. OAKGB, no gene assigned.
- Glycine betaine + Phosphate + Reduced thioredoxin + H+ => Acetyl phosphate + H2O + Trimethylamine + Oxidized thioredoxin in the cytosol. SR5, no gene assigned.
- 3-Methyl-2-oxobutanoate + Coenzyme A + Oxidized ferredoxin => CO2 + Reduced ferredoxin + H+ + Isobutyryl-CoA in the cytosol. VOR2bE, no gene assigned.
- Isobutyryl-CoA + Phosphate => Coenzyme A + Isobutanoylphosphate in the cytosol. PIBT, no gene assigned.
- ADP + H+ + Isobutanoylphosphate => ATP + Isobutyric acid in the cytosol. SR3, no gene assigned.

Subsystem: Stickland Reaction